Methylglyoxal Metabolism in Lactobacillus pontis DSM 8475
Subsystem of EMBL GEMs Lactobacillus pontis DSM 8475, a genome-scale metabolic model of Lactobacillus pontis DSM 8475. It holds 3 reactions and 5 genes.
The model file names no subsystems; reactions are grouped by the subsystem or pathway that their identifiers have in BiGG, VMH, KEGG or MetaCyc, so a group may be only a fragment of its pathway.

reaction | equation | compartment | EC | gene rule | PMID
MGSA: Methylglyoxal synthase | Dihydroxyacetone phosphate => Methylglyoxal + Phosphate | cytosol | 4.2.3.3 | LP475_RS04420 [WP_057806286_1] (can also be spontaneous) | -
ALR2: Aldose reductase (methylglyoxal) | H+ + Methylglyoxal + NADPH => Acetol + NADP+ | cytosol | 1.1.1.- | LP475_RS00960 [WP_057806562_1] or LP475_RS04830 [WP_057807650_1] or LP475_RS04155 [WP_057808314_1] | -
LALDO2x: D-Lactaldehyde:NAD+ 1-oxidoreductase | H+ + Methylglyoxal + NADH => D-Lactaldehyde + NAD+ | cytosol | 1.1.1.79 | LP475_RS08370 [WP_057805597_1] | -